Pathway: Ascorbate and aldarate metabolism - Leishmania sp. Ghana 2012 LV757
KEGG pathway leis00053
Organism: Leishmania sp. Ghana 2012 LV757 (Eukaryotes > Protists > Euglenozoa > Kinetoplasts)
The steps and any description are KEGG's general ones. This genome's genes are matched to them by orthology.
Class: Metabolism > Carbohydrate metabolism

[Reactions]
  L-Gulono-1,4-lactone => L-xylo-Hexulonolactone. L-Gulono-1,4-lactone + Oxygen <=> L-xylo-Hexulonolactone + Hydrogen peroxide (R03184, EC 1.1.3.8). Catalysed by L-gulonolactone oxidase: GH5_06854 (94182135).
  D-Glucuronate 1-phosphate => UDP-glucuronate. UTP + D-Glucuronate 1-phosphate <=> Diphosphate + UDP-glucuronate (R01381, EC 2.7.7.64). Catalysed by UDP-sugar pyrophosphorylase: GH5_06833 (94182114).
  D-Glucuronolactone <=> D-Glucarate. D-Glucuronolactone + NAD+ + 2 H2O <=> D-Glucarate + NADH + H+ (R02957, EC 1.2.1.3). Catalysed by aldehyde dehydrogenase (NAD+): GH5_04328 (94179769).
  2,5-Dioxopentanoate <=> 2-Oxoglutarate. 2,5-Dioxopentanoate + NADP+ + H2O <=> 2-Oxoglutarate + NADPH + H+ (R00264, EC 1.2.1.3). Catalysed by aldehyde dehydrogenase (NAD+): GH5_04328.
  Ascorbate => Monodehydroascorbate. 2 Ascorbate + Hydrogen peroxide <=> 2 Monodehydroascorbate + 2 H2O (R09540, EC 1.11.1.11). Catalysed by L-ascorbate peroxidase: GH5_01751 (94177314).
